Glycerophospholipid metabolism in Streptomyces coelicolor
Subsystem of Streptomyces coelicolor A3(2) (jmcamza/biotech-strains-gems), a genome-scale metabolic model of Streptomyces coelicolor. It holds 99 reactions and 27 genes.
The model file names no subsystems; reactions are grouped by the subsystem or pathway that their identifiers have in BiGG, VMH, KEGG or MetaCyc, so a group may be only a fragment of its pathway.

- 2-Acyl-sn-glycero-3-phosphoethanolamine (n-C12:0) + ATP + Dodecanoate (n-C12:0) → AMP + Phosphatidylethanolamine (didodecanoyl, n-C12:0) + Diphosphate in the cytosol. 2-acyl-glycerophospho-ethanolamine acyltransferase (n-C12:0), encoded by NP_630019.1 or NP_631383.1.
- 2-Acyl-sn-glycero-3-phosphoethanolamine (n-C14:0) + ATP + Tetradecanoate (n-C14:0) → AMP + Phosphatidylethanolamine (ditetradecanoyl, n-C14:0) + Diphosphate in the cytosol. 2-acyl-glycerophospho-ethanolamine acyltransferase (n-C14:0), encoded by NP_630019.1 or NP_631383.1.
- 2-Acyl-sn-glycero-3-phosphoethanolamine (n-C14:1) + ATP + Tetradecenoate (n-C14:1) → AMP + Phosphatidylethanolamine (ditetradec-7-enoyl, n-C14:1) + Diphosphate in the cytosol. 2-acyl-glycerophospho-ethanolamine acyltransferase (n-C14:1), encoded by NP_630019.1 or NP_631383.1.
- 2-Acyl-sn-glycero-3-phosphoethanolamine (n-C16:1) + ATP + Hexadecenoate (n-C16:1) → AMP + Phosphatidylethanolamine (dihexadec-9enoyl, n-C16:1) + Diphosphate in the cytosol. 2-acyl-glycerophospho-ethanolamine acyltransferase (n-C16:1), encoded by NP_630019.1 or NP_631383.1.
- 2-Acyl-sn-glycero-3-phosphoethanolamine (n-C18:1) + ATP + Octadecenoate (n-C18:1) → AMP + Phosphatidylethanolamine (dioctadec-11-enoyl, n-C18:1) + Diphosphate in the cytosol. 2-acyl-glycerophospho-ethanolamine acyltransferase (n-C18:1), encoded by NP_630019.1 or NP_631383.1.
- 2-Acyl-sn-glycero-3-phosphoglycerol (n-C12:0) + ATP + Dodecanoate (n-C12:0) → AMP + Phosphatidylglycerol (didodecanoyl, n-C12:0) + Diphosphate in the cytosol. 2-acyl-glycerophospho-glycerol acyltransferase (n-C12:0), encoded by NP_630019.1 or NP_631383.1.
- 2-Acyl-sn-glycero-3-phosphoglycerol (n-C14:0) + ATP + Tetradecanoate (n-C14:0) → AMP + Phosphatidylglycerol (ditetradecanoyl, n-C14:0) + Diphosphate in the cytosol. 2-acyl-glycerophospho-glycerol acyltransferase (n-C14:0), encoded by NP_630019.1 or NP_631383.1.
- 2-Acyl-sn-glycero-3-phosphoglycerol (n-C14:1) + ATP + Tetradecenoate (n-C14:1) → AMP + Phosphatidylglycerol (ditetradec-7-enoyl, n-C14:1) + Diphosphate in the cytosol. 2-acyl-glycerophospho-glycerol acyltransferase (n-C14:1), encoded by NP_630019.1 or NP_631383.1.
- 2-Acyl-sn-glycero-3-phosphoglycerol (n-C16:1) + ATP + Hexadecenoate (n-C16:1) → AMP + Phosphatidylglycerol (dihexadec-9-enoyl, n-C16:1) + Diphosphate in the cytosol. 2-acyl-glycerophospho-glycerol acyltransferase (n-C16:1), encoded by NP_630019.1 or NP_631383.1.
- 2-Acyl-sn-glycero-3-phosphoglycerol (n-C18:1) + ATP + Octadecenoate (n-C18:1) → AMP + Phosphatidylglycerol (dioctadec-11-enoyl, n-C18:1) + Diphosphate in the cytosol. 2-acyl-glycerophospho-glycerol acyltransferase (n-C18:1), encoded by NP_630019.1 or NP_631383.1.
- Acetol + H+ + NADH → (R)-Propane-1,2-diol + NAD+ in the cytosol. Aldose reductase (acetol), no gene assigned.
- 1,2-Diacyl-sn-glycerol (ditetradec-7-enoyl, n-C14:1) + ATP → ADP + H+ + 1,2-ditetradec-7-enoyl-sn-glycerol 3-phosphate in the cytosol. Diacylglycerol kinase (n-C14:1), encoded by NP_629387.1.
- CTP + H+ + 1,2-ditetradec-7-enoyl-sn-glycerol 3-phosphate → CDP-1,2-ditetradec-7-enoylglycerol + Diphosphate in the cytosol. CDP-diacylglycerol synthetase (n-C14:1) (EC 2.7.7.41), no gene assigned.
- CDP-1,2-ditetradec-7-enoylglycerol + Glycerol 3-phosphate → CMP + H+ + Phosphatidylglycerophosphate (ditetradec-7-enoyl, n-C14:1) in the cytosol. Phosphatidylglycerol synthase (n-C14:1), no gene assigned.
- 1,2-Diacyl-sn-glycerol (dihexadec-9-enoyl, n-C16:1) + ATP → ADP + H+ + 1,2-dihexadec-9-enoyl-sn-glycerol 3-phosphate in the cytosol. Diacylglycerol kinase (n-C16:1), encoded by NP_629387.1.
- CTP + H+ + 1,2-dihexadec-9-enoyl-sn-glycerol 3-phosphate → CDP-1,2-dihexadec-9-enoylglycerol + Diphosphate in the cytosol. CDP-diacylglycerol synthetase (n-C16:1) (EC 2.7.7.41), no gene assigned.
- CDP-1,2-dihexadec-9-enoylglycerol + Glycerol 3-phosphate → CMP + H+ + Phosphatidylglycerophosphate (dihexadec-9-enoyl, n-C16:1) in the cytosol. Phosphatidylglycerol synthase (n-C16:1) (EC 2.7.8.5), no gene assigned.
- 1,2-Diacyl-sn-glycerol (dioctadecanoyl, n-C18:0) + ATP → ADP + H+ + 1,2-dioctadecanoyl-sn-glycerol 3-phosphate in the cytosol. Diacylglycerol kinase (n-C18:0), encoded by NP_629387.1.
- CTP + H+ + 1,2-dioctadecanoyl-sn-glycerol 3-phosphate → CDP-1,2-dioctadecanoylglycerol + Diphosphate in the cytosol. CDP-diacylglycerol synthetase (n-C18:0) (EC 2.7.7.41), no gene assigned.
- CDP-1,2-dioctadecanoylglycerol + L-Serine → CMP + H+ + Phosphatidylserine (dioctadecanoyl, n-C18:0) in the cytosol. Phosphatidylserine syntase (n-C18:0) (EC 2.7.8.8), no gene assigned.
- H+ + Phosphatidylserine (dioctadecanoyl, n-C18:0) → CO2 + Phosphatidylethanolamine (dioctadecanoyl, n-C18:0) in the cytosol. Phosphatidylserine decarboxylase (n-C18:0) (EC 4.1.1.65), no gene assigned.
- Sn-Glycero-3-phosphocholine + H2O → Choline + Glycerol 3-phosphate + H+ in the cytosol. Glycerophosphodiester phosphodiesterase (Glycerophosphocholine) (EC 3.1.4.46), encoded by NP_625384.1 or NP_626231.1 or NP_629791.1.
- Dodecanoyl-ACP (n-C12:0ACP) + Glycerol 3-phosphate → 1-dodecanoyl-sn-glycerol 3-phosphate + Acyl carrier protein in the cytosol. Glycerol-3-phosphate acyltransferase (C12:0) (EC 2.3.1.15), no gene assigned.
- 1-dodecanoyl-sn-glycerol 3-phosphate + Dodecanoyl-ACP (n-C12:0ACP) → Acyl carrier protein + 1,2-didodecanoyl-sn-glycerol 3-phosphate in the cytosol. 1-tetradecanoyl-sn-glycerol 3-phosphate O-acyltransferase (n-C12:0) (EC 2.3.1.51), encoded by NP_625218.1.
- H2O + 1,2-didodecanoyl-sn-glycerol 3-phosphate → 1,2-Diacyl-sn-glycerol (didodecanoyl, n-C12:0) + Phosphate in the cytosol. Phosphatidate phosphatase (n-C12:0), no gene assigned.
- 1,2-Diacyl-sn-glycerol (didodecanoyl, n-C12:0) + ATP → ADP + H+ + 1,2-didodecanoyl-sn-glycerol 3-phosphate in the cytosol. Diacylglycerol kinase (n-C12:0), encoded by NP_629387.1.
- Glycerol 3-phosphate + Myristoyl-ACP (n-C14:0ACP) → 1-tetradecanoyl-sn-glycerol 3-phosphate + Acyl carrier protein in the cytosol. Glycerol-3-phosphate acyltransferase (C14:0) (EC 2.3.1.15), no gene assigned.
- 1-tetradecanoyl-sn-glycerol 3-phosphate + Myristoyl-ACP (n-C14:0ACP) → Acyl carrier protein + 1,2-ditetradecanoyl-sn-glycerol 3-phosphate in the cytosol. 1-tetradecanoyl-sn-glycerol 3-phosphate O-acyltransferase (n-C14:0) (EC 2.3.1.51), encoded by NP_625218.1.
- H2O + 1,2-ditetradecanoyl-sn-glycerol 3-phosphate → 1,2-Diacyl-sn-glycerol (ditetradecanoyl, n-C14:0) + Phosphate in the cytosol. Phosphatidate phosphatase (n-C14:0), no gene assigned.
- 1,2-Diacyl-sn-glycerol (ditetradecanoyl, n-C14:0) + ATP → ADP + H+ + 1,2-ditetradecanoyl-sn-glycerol 3-phosphate in the cytosol. Diacylglycerol kinase (n-C14:0), encoded by NP_629387.1.
- Glycerol 3-phosphate + Cis-tetradec-7-enoyl-[acyl-carrier protein] (n-C14:1) → 1-tetradec-7-enoyl-sn-glycerol 3-phosphate + Acyl carrier protein in the cytosol. Glycerol-3-phosphate acyltransferase (C14:1) (EC 2.3.1.15), no gene assigned.
- 1-tetradec-7-enoyl-sn-glycerol 3-phosphate + Cis-tetradec-7-enoyl-[acyl-carrier protein] (n-C14:1) → Acyl carrier protein + 1,2-ditetradec-7-enoyl-sn-glycerol 3-phosphate in the cytosol. 1-tetradec-7-enoyl-sn-glycerol 3-phosphate O-acyltransferase (n-C14:1) (EC 2.3.1.51), encoded by NP_625218.1.
- Glycerol 3-phosphate + Palmitoyl-ACP (n-C16:0ACP) → 1-hexadecanoyl-sn-glycerol 3-phosphate + Acyl carrier protein in the cytosol. Glycerol-3-phosphate acyltransferase (C16:0) (EC 2.3.1.15), no gene assigned.
- 1-hexadecanoyl-sn-glycerol 3-phosphate + Palmitoyl-ACP (n-C16:0ACP) → Acyl carrier protein + 1,2-dihexadecanoyl-sn-glycerol 3-phosphate in the cytosol. 1-hexadecanoyl-sn-glycerol 3-phosphate O-acyltransferase (n-C16:0) (EC 2.3.1.51), encoded by NP_625218.1 or NP_625516.1 or NP_626031.1 or NP_639845.1.
- CTP + H+ + 1,2-dihexadecanoyl-sn-glycerol 3-phosphate → CDP-1,2-dihexadecanoylglycerol + Diphosphate in the cytosol. CDP-diacylglycerol synthetase (n-C16:0) (EC 2.7.7.41), encoded by NP_629762.1.
- CDP-1,2-dihexadecanoylglycerol + Myo-Inositol → CMP + H+ + Phosphatidyl 1D myo inositol in the cytosol. CDPPT160, encoded by NP_625806.1.
- CDP-1,2-dihexadecanoylglycerol + Glycerol 3-phosphate → CMP + H+ + Phosphatidylglycerophosphate (dihexadecanoyl, n-C16:0) in the cytosol. Phosphatidylglycerol synthase (n-C16:0) (EC 2.7.8.5), encoded by NP_625672.1 or NP_629878.1.
- CDP-1,2-dihexadecanoylglycerol + L-Serine → CMP + H+ + Phosphatidylserine (dihexadecanoyl, n-C16:0) in the cytosol. Phosphatidylserine syntase (n-C16:0) (EC 2.7.8.8), no gene assigned.
- H+ + Phosphatidylserine (dihexadecanoyl, n-C16:0) → CO2 + Phosphatidylethanolamine (dihexadecanoyl, n-C16:0) in the cytosol. Phosphatidylserine decarboxylase (n-C16:0) (EC 4.1.1.65), no gene assigned.
- H2O + 1,2-dihexadecanoyl-sn-glycerol 3-phosphate → 1,2-Diacyl-sn-glycerol (dihexadecanoyl, n-C16:0) + Phosphate in the cytosol. Phosphatidate phosphatase (n-C16:0) (EC 3.1.3.4), encoded by NP_733712.1.
- 1,2-Diacyl-sn-glycerol (dihexadecanoyl, n-C16:0) + ATP → ADP + H+ + 1,2-dihexadecanoyl-sn-glycerol 3-phosphate in the cytosol. Diacylglycerol kinase (n-C16:0) (EC 2.7.1.107), encoded by NP_629387.1 or NP_629618.1.
- Glycerol 3-phosphate + Cis-hexadec-9-enoyl-[acyl-carrier protein] (n-C16:1) → 1-hexadec-9-enoyl-sn-glycerol 3-phosphate + Acyl carrier protein in the cytosol. Glycerol-3-phosphate acyltransferase (C16:1) (EC 2.3.1.15), no gene assigned.
- 1-hexadec-9-enoyl-sn-glycerol 3-phosphate + Cis-hexadec-9-enoyl-[acyl-carrier protein] (n-C16:1) → Acyl carrier protein + 1,2-dihexadec-9-enoyl-sn-glycerol 3-phosphate in the cytosol. 1-hexadec-7-enoyl-sn-glycerol 3-phosphate O-acyltransferase (n-C16:1) (EC 2.3.1.51), encoded by NP_625218.1 or NP_626031.1.
- Glycerol 3-phosphate + Octadecanoyl-ACP (n-C18:0ACP) → 1-octadecanoyl-sn-glycerol 3-phosphate + Acyl carrier protein in the cytosol. Glycerol-3-phosphate acyltransferase (C18:0) (EC 2.3.1.15), no gene assigned.
- 1-octadecanoyl-sn-glycerol 3-phosphate + Octadecanoyl-ACP (n-C18:0ACP) → Acyl carrier protein + 1,2-dioctadecanoyl-sn-glycerol 3-phosphate in the cytosol. 1-octadecanoyl-sn-glycerol 3-phosphate O-acyltransferase (n-C18:0) (EC 2.3.1.51), encoded by NP_625218.1 or NP_626031.1.
- Glycerol 3-phosphate + Cis-octadec-11-enoyl-[acyl-carrier protein] (n-C18:1) → 1-octadec-11-enoyl-sn-glycerol 3-phosphate + Acyl carrier protein in the cytosol. Glycerol-3-phosphate acyltransferase (C18:1) (EC 2.3.1.15), no gene assigned.
- 1-octadec-11-enoyl-sn-glycerol 3-phosphate + Cis-octadec-11-enoyl-[acyl-carrier protein] (n-C18:1) → Acyl carrier protein + 1,2-dioctadec-11-enoyl-sn-glycerol 3-phosphate in the cytosol. 1-octadec-7-enoyl-sn-glycerol 3-phosphate O-acyltransferase (n-C18:1) (EC 2.3.1.51), encoded by NP_625218.1 or NP_626031.1.
- H2O + 1,2-dioctadec-11-enoyl-sn-glycerol 3-phosphate → 1,2-Diacyl-sn-glycerol (dioctadec-11-enoyl, n-C18:1) + Phosphate in the cytosol. Phosphatidate phosphatase (n-C18:1), no gene assigned.
- 1,2-Diacyl-sn-glycerol (dioctadec-11-enoyl, n-C18:1) + ATP → ADP + H+ + 1,2-dioctadec-11-enoyl-sn-glycerol 3-phosphate in the cytosol. Diacylglycerol kinase (n-C18:1), encoded by NP_629387.1.
- Glycerol 3-phosphate + NAD+ ⇌ Dihydroxyacetone phosphate + H+ + NADH in the cytosol. Glycerol-3-phosphate dehydrogenase (NAD) (EC 1.1.1.94), encoded by NP_624979.1 or NP_628932.1 or NP_629694.1 or NP_631070.1 or NP_639735.1.
- Dihydroxyacetone phosphate + H+ + NADPH → Glycerol 3-phosphate + NADP+ in the cytosol. Glycerol-3-phosphate dehydrogenase (NADP) (EC 1.1.1.94), encoded by NP_639732.1.
- Glycerophosphoglycerol + H2O → Glycerol + Glycerol 3-phosphate + H+ in the cytosol. Glycerophosphodiester phosphodiesterase (Glycerophosphoglycerol) (EC 3.1.4.46), encoded by NP_625384.1 or NP_626231.1.
- 2-Acyl-sn-glycero-3-phosphoethanolamine (n-C16:0) + H2O → Sn-Glycero-3-phosphoethanolamine + H+ + Hexadecanoate (n-C16:0) in the cytosol. Lysophospholipase L2 (2-acylglycerophosphoethanolamine, n-C16:0) (EC 3.1.1.5), encoded by NP_631032.1.
- Sn-Glycero-3-phosphoethanolamine + H2O → Ethanolamine + Glycerol 3-phosphate + H+ in the cytosol. Glycerophosphodiester phosphodiesterase (Glycerophosphoethanolamine) (EC 3.1.4.46), encoded by NP_625384.1 or NP_625701.1 or NP_626231.1 or NP_628159.1 or NP_629791.1 or NP_733538.1.
- 2-Acyl-sn-glycero-3-phosphoethanolamine (n-C16:0) + ATP + Hexadecanoate (n-C16:0) → AMP + Phosphatidylethanolamine (dihexadecanoyl, n-C16:0) + Diphosphate in the cytosol. 2-acyl-glycerophospho-ethanolamine acyltransferase (n-C16:0) (EC 2.3.1.40), encoded by NP_630019.1 or NP_631383.1.
- 2-Acyl-sn-glycero-3-phosphoglycerol (n-C16:0) + ATP + Hexadecanoate (n-C16:0) → AMP + Phosphatidylglycerol (dihexadecanoyl, n-C16:0) + Diphosphate in the cytosol. 2-acyl-glycerophospho-glycerol acyltransferase (n-C16:0), encoded by NP_630019.1 or NP_631383.1.
- 2-Acyl-sn-glycero-3-phosphoethanolamine (n-C18:0) + H2O → Sn-Glycero-3-phosphoethanolamine + H+ + Octadecanoate (n-C18:0) in the cytosol. Lysophospholipase L2 (2-acylglycerophosphoethanolamine, n-C18:0) (EC 3.1.1.5), encoded by NP_631032.1.
- 2-Acyl-sn-glycero-3-phosphoethanolamine (n-C18:0) + ATP + Octadecanoate (n-C18:0) → AMP + Phosphatidylethanolamine (dioctadecanoyl, n-C18:0) + Diphosphate in the cytosol. 2-acyl-glycerophospho-ethanolamine acyltransferase (n-C18:0) (EC 2.3.1.40), encoded by NP_630019.1 or NP_631383.1.
- 2-Acyl-sn-glycero-3-phosphoglycerol (n-C18:0) + ATP + Octadecanoate (n-C18:0) → AMP + Phosphatidylglycerol (dioctadecanoyl, n-C18:0) + Diphosphate in the cytosol. 2-acyl-glycerophospho-glycerol acyltransferase (n-C18:0), encoded by NP_630019.1 or NP_631383.1.
- H2O + 1,2-dioctadecanoyl-sn-glycerol 3-phosphate → 1,2-Diacyl-sn-glycerol (dioctadecanoyl, n-C18:0) + Phosphate in the periplasm. Phosphatidate phosphatase (periplasmic, n-C18:0), no gene assigned.
- H2O + Phosphatidylglycerophosphate (ditetradec-7-enoyl, n-C14:1) → Phosphatidylglycerol (ditetradec-7-enoyl, n-C14:1) + Phosphate in the periplasm. Phosphatidylglycerol phosphate phosphatase (periplasm, n-C14:1), no gene assigned.
- 2 Phosphatidylglycerol (ditetradec-7-enoyl, n-C14:1) ⇌ Cardiolipin (tetratetradec-7-enoyl, n-C14:1) + Glycerol in the periplasm. Cardiolipin synthase (periplasmic, n-C14:1), encoded by NP_631142.1.
- Cardiolipin (tetratetradec-7-enoyl, n-C14:1) + H2O → H+ + 1,2-ditetradec-7-enoyl-sn-glycerol 3-phosphate + Phosphatidylglycerol (ditetradec-7-enoyl, n-C14:1) in the periplasm. Cardiolipin hydrolase (periplasm, n-C14:1), no gene assigned.
- H2O + 1,2-ditetradec-7-enoyl-sn-glycerol 3-phosphate → 1,2-Diacyl-sn-glycerol (ditetradec-7-enoyl, n-C14:1) + Phosphate in the periplasm. Phosphatidate phosphatase (periplasmic, n-C14:1), no gene assigned.
- H2O + 1,2-ditetradec-7-enoyl-sn-glycerol 3-phosphate → 1-tetradec-7-enoyl-sn-glycerol 3-phosphate + H+ + Tetradecenoate (n-C14:1) in the periplasm. Phospholipase A2 (phosphatidate, n-C14:1) (periplasm) (EC 3.1.1.4), no gene assigned.
- 1-tetradec-7-enoyl-sn-glycerol 3-phosphate + H2O → Glycerol 3-phosphate + H+ + Tetradecenoate (n-C14:1) in the periplasm. Lysophospholipase L1 (2-acylglycerophosphotidate, n-C14:1) (periplasm) (EC 3.1.1.5), no gene assigned.
- H2O + Phosphatidylglycerol (ditetradec-7-enoyl, n-C14:1) → 2-Acyl-sn-glycero-3-phosphoglycerol (n-C14:1) + H+ + Tetradecenoate (n-C14:1) in the periplasm. Phospholipase A1 (phosphatidylglycerol, n-C14:1) (periplasm), no gene assigned.
- 2 Phosphatidylglycerol (dihexadecanoyl, n-C16:0) ⇌ Cardiolipin (tetrahexadecanoyl, n-C16:0) + Glycerol in the periplasm. Cardiolipin synthase (periplasmic, n-C16:0), encoded by NP_631142.1.
- Cardiolipin (tetrahexadecanoyl, n-C16:0) + H2O → H+ + 1,2-dihexadecanoyl-sn-glycerol 3-phosphate + Phosphatidylglycerol (dihexadecanoyl, n-C16:0) in the periplasm. Cardiolipin hydrolase (periplasm, n-C16:0), no gene assigned.
- H2O + 1,2-dihexadecanoyl-sn-glycerol 3-phosphate → 1,2-Diacyl-sn-glycerol (dihexadecanoyl, n-C16:0) + Phosphate in the periplasm. Phosphatidate phosphatase (periplasmic, n-C16:0) (EC 3.1.3.4), no gene assigned.
- H2O + Phosphatidylglycerol (dihexadecanoyl, n-C16:0) → 2-Acyl-sn-glycero-3-phosphoglycerol (n-C16:0) + H+ + Hexadecanoate (n-C16:0) in the periplasm. Phospholipase A1 (phosphatidylglycerol, n-C16:0) (periplasm), no gene assigned.
- 2 Phosphatidylglycerol (dihexadec-9-enoyl, n-C16:1) ⇌ Cardiolipin (tetrahexadec-9-enoyl, n-C16:1) + Glycerol in the periplasm. Cardiolipin synthase (periplasmic, n-C16:1), encoded by NP_631142.1.
- Cardiolipin (tetrahexadec-9-enoyl, n-C16:1) + H2O → H+ + 1,2-dihexadec-9-enoyl-sn-glycerol 3-phosphate + Phosphatidylglycerol (dihexadec-9-enoyl, n-C16:1) in the periplasm. Cardiolipin hydrolase (periplasm, n-C16:1), no gene assigned.
- H2O + 1,2-dihexadec-9-enoyl-sn-glycerol 3-phosphate → 1,2-Diacyl-sn-glycerol (dihexadec-9-enoyl, n-C16:1) + Phosphate in the periplasm. Phosphatidate phosphatase (periplasmic, n-C16:1), no gene assigned.
- H2O + 1,2-dihexadec-9-enoyl-sn-glycerol 3-phosphate → 1-hexadec-9-enoyl-sn-glycerol 3-phosphate + H+ + Hexadecenoate (n-C16:1) in the periplasm. Phospholipase A2 (phosphatidate, n-C16:1) (periplasm), no gene assigned.
- 1-hexadec-9-enoyl-sn-glycerol 3-phosphate + H2O → Glycerol 3-phosphate + H+ + Hexadecenoate (n-C16:1) in the periplasm. Lysophospholipase L1 (2-acylglycerophosphotidate, n-C16:1) (periplasm), no gene assigned.
- H2O + Phosphatidylglycerol (dihexadec-9-enoyl, n-C16:1) → 2-Acyl-sn-glycero-3-phosphoglycerol (n-C16:1) + H+ + Hexadecenoate (n-C16:1) in the periplasm. Phospholipase A1 (phosphatidylglycerol, n-C16:1) (periplasm), no gene assigned.
- H2O + Phosphatidylglycerophosphate (dihexadecanoyl, n-C16:0) → Phosphatidylglycerol (dihexadecanoyl, n-C16:0) + Phosphate in the periplasm. Phosphatidylglycerol phosphate phosphatase (periplasm, n-C16:0) (EC 3.1.3.27), no gene assigned.
- H2O + Phosphatidylglycerophosphate (dihexadec-9-enoyl, n-C16:1) → Phosphatidylglycerol (dihexadec-9-enoyl, n-C16:1) + Phosphate in the periplasm. Phosphatidylglycerol phosphate phosphatase (periplasm, n-C16:1) (EC 3.1.3.27), no gene assigned.
- H2O + Phosphatidylethanolamine (didodecanoyl, n-C12:0) → 2-Acyl-sn-glycero-3-phosphoethanolamine (n-C12:0) + Dodecanoate (n-C12:0) + H+ in the periplasm. Phospholipase A1 (phosphatidylethanolamine, n-C12:0) (periplasm), no gene assigned.
- H2O + Phosphatidylethanolamine (ditetradecanoyl, n-C14:0) → 2-Acyl-sn-glycero-3-phosphoethanolamine (n-C14:0) + H+ + Tetradecanoate (n-C14:0) in the periplasm. Phospholipase A1 (phosphatidylethanolamine, n-C14:0) (periplasm), no gene assigned.
- H2O + Phosphatidylethanolamine (ditetradec-7-enoyl, n-C14:1) → 2-Acyl-sn-glycero-3-phosphoethanolamine (n-C14:1) + H+ + Tetradecenoate (n-C14:1) in the periplasm. Phospholipase A1 (phosphatidylethanolamine, n-C14:1) (periplasm), no gene assigned.
- H2O + Phosphatidylethanolamine (dihexadecanoyl, n-C16:0) → 2-Acyl-sn-glycero-3-phosphoethanolamine (n-C16:0) + H+ + Hexadecanoate (n-C16:0) in the periplasm. Phospholipase A1 (phosphatidylethanolamine, n-C16:0) (periplasm) (EC 3.1.1.32), no gene assigned.
- H2O + Phosphatidylethanolamine (dihexadec-9enoyl, n-C16:1) → 2-Acyl-sn-glycero-3-phosphoethanolamine (n-C16:1) + H+ + Hexadecenoate (n-C16:1) in the periplasm. Phospholipase A1 (phosphatidylethanolamine, n-C16:1) (periplasm), no gene assigned.
- H2O + Phosphatidylethanolamine (dioctadecanoyl, n-C18:0) → 2-Acyl-sn-glycero-3-phosphoethanolamine (n-C18:0) + H+ + Octadecanoate (n-C18:0) in the periplasm. Phospholipase A1 (phosphatidylethanolamine, n-C18:0) (periplasm) (EC 3.1.1.32), no gene assigned.
- H2O + Phosphatidylethanolamine (dioctadec-11-enoyl, n-C18:1) → 2-Acyl-sn-glycero-3-phosphoethanolamine (n-C18:1) + H+ + Octadecenoate (n-C18:1) in the periplasm. Phospholipase A1 (phosphatidylethanolamine, n-C18:1) (periplasm), no gene assigned.
- H2O + Phosphatidylglycerol (didodecanoyl, n-C12:0) → 2-Acyl-sn-glycero-3-phosphoglycerol (n-C12:0) + Dodecanoate (n-C12:0) + H+ in the periplasm. Phospholipase A1 (phosphatidylglycerol, n-C12:0) (periplasm), no gene assigned.
- H2O + Phosphatidylglycerol (ditetradecanoyl, n-C14:0) → 2-Acyl-sn-glycero-3-phosphoglycerol (n-C14:0) + H+ + Tetradecanoate (n-C14:0) in the periplasm. Phospholipase A1 (phosphatidylglycerol, n-C14:0) (periplasm), no gene assigned.
- H2O + Phosphatidylglycerol (dioctadecanoyl, n-C18:0) → 2-Acyl-sn-glycero-3-phosphoglycerol (n-C18:0) + H+ + Octadecanoate (n-C18:0) in the periplasm. Phospholipase A1 (phosphatidylglycerol, n-C18:0) (periplasm), no gene assigned.
- H2O + Phosphatidylglycerol (dioctadec-11-enoyl, n-C18:1) → 2-Acyl-sn-glycero-3-phosphoglycerol (n-C18:1) + H+ + Octadecenoate (n-C18:1) in the periplasm. Phospholipase A1 (phosphatidylglycerol, n-C18:1) (periplasm), no gene assigned.
- H2O + 1,2-didodecanoyl-sn-glycerol 3-phosphate → 1-dodecanoyl-sn-glycerol 3-phosphate + Dodecanoate (n-C12:0) + H+ in the periplasm. Phospholipase A2 (phosphatidate, n-C12:0) (periplasm) (EC 3.1.1.4), no gene assigned.
- 1-dodecanoyl-sn-glycerol 3-phosphate + H2O → Dodecanoate (n-C12:0) + Glycerol 3-phosphate + H+ in the periplasm. Lysophospholipase L1 (2-acylglycerophosphotidate, n-C12:0) (periplasm) (EC 3.1.1.5), no gene assigned.
- H2O + 1,2-ditetradecanoyl-sn-glycerol 3-phosphate → 1-tetradecanoyl-sn-glycerol 3-phosphate + H+ + Tetradecanoate (n-C14:0) in the periplasm. Phospholipase A2 (phosphatidate, n-C14:0) (periplasm) (EC 3.1.1.4), no gene assigned.
- 1-tetradecanoyl-sn-glycerol 3-phosphate + H2O → Glycerol 3-phosphate + H+ + Tetradecanoate (n-C14:0) in the periplasm. Lysophospholipase L1 (2-acylglycerophosphotidate, n-C14:0) (periplasm) (EC 3.1.1.5), no gene assigned.
- H2O + 1,2-dioctadecanoyl-sn-glycerol 3-phosphate → 1-octadecanoyl-sn-glycerol 3-phosphate + H+ + Octadecanoate (n-C18:0) in the periplasm. Phospholipase A2 (phosphatidate, n-C18:0) (periplasm) (EC 3.1.1.4), no gene assigned.
- 1-octadecanoyl-sn-glycerol 3-phosphate + H2O → Glycerol 3-phosphate + H+ + Octadecanoate (n-C18:0) in the periplasm. Lysophospholipase L1 (2-acylglycerophosphotidate, n-C18:0) (periplasm) (EC 3.1.1.5), no gene assigned.
- H2O + 1,2-dioctadec-11-enoyl-sn-glycerol 3-phosphate → 1-octadec-11-enoyl-sn-glycerol 3-phosphate + H+ + Octadecenoate (n-C18:1) in the periplasm. Phospholipase A2 (phosphatidate, n-C18:1) (periplasm), no gene assigned.
- 1-octadec-11-enoyl-sn-glycerol 3-phosphate + H2O → Glycerol 3-phosphate + H+ + Octadecenoate (n-C18:1) in the periplasm. Lysophospholipase L1 (2-acylglycerophosphotidate, n-C18:1) (periplasm), no gene assigned.
- 5 H+ + 3 NADH + Sulfite → 3 H2O + Hydrogen sulfide + 3 NAD+ in the cytosol. Sulfite reductase, no gene assigned.